One subsystem of bin_6 (msysbio/microbetag), a genome-scale metabolic model of an organism or community that the file does not name: 3 reactions and 6 genes.
The model file names no subsystems; reactions are grouped by the subsystem or pathway that their identifiers have in BiGG, VMH, KEGG or MetaCyc, so a group may be only a fragment of its pathway.

- H2S + 3 H2O + 3 NADP <-> 3 NADPH + 3 H+ + Sulfite in the cytosol. hydrogen-sulfide:NADP+ oxidoreductase (EC 1.8.1.2, 1.8.2.2), encoded by bin_6.peg.783.
- methanesulfonate + O2 + FMNH2 -> H2O + FMN + Formaldehyde + H+ + Sulfite in the cytosol. FMNH2-dependent monooxygenase (methanesulfonate) (EC 1.14.14.34), encoded by bin_6.peg.2222 or bin_6.peg.2223.
- 3-phosphoadenylylsulfate + trdrd -> Adenosine 3-5-bisphosphate + H+ + Sulfite + trdox in the cytosol. adenosine 3',5'-bisphosphate,sulfite:oxidized-thioredoxin oxidoreductase (3'-phosphoadenosine-5'-phosphosulfate -forming) (EC 1.8.4.8), encoded by bin_6.peg.782 or bin_6.peg.3190 or bin_6.peg.3191.

Subsystem: Sulfur metabolism